Glycerolipid metabolism in Mycoplasma haemofelis (strain Langford 1)
Subsystem of Path2Models BMID000000141147, a genome-scale metabolic model of Mycoplasma haemofelis (strain Langford 1). It holds 2 reactions and 1 gene.
The model assigns no subsystems; reactions are grouped by the KEGG pathway of their KEGG reaction, so a group may be only a fragment of its pathway. Arrows are two-way because the pipeline did not curate directions.

- H2O + sn-glycerol 3-phosphate(2-) <=> alditol + phosphate in the intracellular. sn-glycerol-3-phosphate phosphohydrolase (EC 3.1.3.21), encoded by HF1_15010.
- H(+) + sn-glycerol 3-phosphate(2-) + ADP <=> ATP + alditol in the intracellular. ATP:glycerol 3-phosphotransferase (EC 2.7.1.30), encoded by HF1_15010.